Metabolic pathways - Prevotella denticola (part 5 of 5)
KEGG pathway pdn01100
Organism: Prevotella denticola (Prokaryotes > Bacteria > Bacteroidota > Prevotella)
Derived from the reference map by orthology, which does not show that the pathway is active here.

## Further reactions
  Indole <=> L-Tryptophan. L-Serine + Indole <=> L-Tryptophan + H2O (R00674, EC 4.2.1.20). Catalysed by tryptophan synthase beta chain: HMPREF9137_0194.
  Pyridoxamine phosphate <=> Pyridoxamine. ATP + Pyridoxamine <=> ADP + Pyridoxamine phosphate (R02493, EC 2.7.1.35). Catalysed by pyridoxine kinase: HMPREF9137_0429.
  O-Phospho-L-serine <=> L-Cysteine. O-Phospho-L-serine + Hydrogen sulfide <=> L-Cysteine + Orthophosphate (R07274, EC 2.5.1.47). Catalysed by cysteine synthase: cysK.
  Thymidine <=> dTMP. ATP + Thymidine <=> ADP + dTMP (R01567, EC 2.7.1.21). Catalysed by thymidine kinase: tdk (HMPREF9137_2237).
  dTTP <=> dTMP. dTTP + H2O <=> dTMP + Diphosphate (R11323, EC 3.6.1.-). Catalysed by nucleoside triphosphate pyrophosphatase: maf.
  Thymidine <=> dTMP. dTMP + H2O <=> Thymidine + Orthophosphate (R01569, EC 3.1.3.5, 3.1.3.-). Catalysed by 5'-nucleotidase: HMPREF9137_0037; 5'/3'-nucleotidase: HMPREF9137_1749; pyrimidine 5'-nucleotidase: HMPREF9137_1223.
  Biotin <=> Biotinyl-5'-AMP. ATP + Biotin <=> Diphosphate + Biotinyl-5'-AMP (R01074, EC 6.3.4.15). Catalysed by BirA family transcriptional regulator, biotin operon repressor / biotin---[acetyl-CoA-carboxylase] ligase: HMPREF9137_0219.
  Biotinyl-5'-AMP <=> Holo-[carboxylase]. Biotinyl-5'-AMP + Apo-[carboxylase] <=> AMP + Holo-[carboxylase] (R05145, EC 6.3.4.15). Catalysed by BirA family transcriptional regulator, biotin operon repressor / biotin---[acetyl-CoA-carboxylase] ligase: HMPREF9137_0219.
  Starch <=> alpha-D-Glucose. Starch + H2O <=> D-Glucose + Starch (R01790, EC 3.2.1.3). Catalysed by glucan 1,4-alpha-glucosidase: HMPREF9137_0675.
  Starch <=> Dextrin. Starch <=> Dextrin + Maltose (R02112, EC 3.2.1.1). Catalysed by alpha-amylase: HMPREF9137_0727, HMPREF9137_0735; maltose alpha-D-glucosyltransferase / alpha-amylase: HMPREF9137_0421, HMPREF9137_1000; alpha-amylase: HMPREF9137_1481.
  Maltodextrin <=> Maltose. Maltodextrin + H2O <=> Maltose (R11262, EC 3.2.1.1). Catalysed by alpha-amylase: HMPREF9137_0727, HMPREF9137_0735; maltose alpha-D-glucosyltransferase / alpha-amylase: HMPREF9137_0421, HMPREF9137_1000; alpha-amylase: HMPREF9137_1481.
  Maltose <=> D-Glucose. Maltose + H2O <=> 2 D-Glucose (R00028, EC 3.2.1.20). Catalysed by alpha-glucosidase: HMPREF9137_0994.
  Maltose <=> alpha,alpha-Trehalose (R01557, EC 5.4.99.16). Catalysed by maltose alpha-D-glucosyltransferase / alpha-amylase: HMPREF9137_0421, HMPREF9137_1000.
  Maltose <=> D-Glucose. Amylose + n D-Glucose <=> n Maltose (R05196, EC 2.4.1.25). Catalysed by 4-alpha-glucanotransferase: HMPREF9137_0726.
  Tetrahydrobiopterin <=> 7,8-Dihydrobiopterin. Tetrahydrobiopterin + NADP+ <=> 7,8-Dihydrobiopterin + NADPH + H+ (R11765, EC 1.5.1.3). Catalysed by dihydrofolate reductase: folA.
  Naringenin <=> Naringenin 7-O-beta-D-glucoside. Naringenin 7-O-beta-D-glucoside + H2O <=> Naringenin + beta-D-Glucose (R13081, EC 3.2.1.21). Catalysed by beta-glucosidase: HMPREF9137_1998.
  N-Acetylneuraminate <=> N-Acetyl-D-mannosamine. N-Acetylneuraminate <=> N-Acetyl-D-mannosamine + Pyruvate (R01811, EC 4.1.3.3). Catalysed by N-acetylneuraminate lyase: HMPREF9137_2434.
  (S)-4-Hydroxymandelonitrile <=> Dhurrin. Dhurrin + H2O <=> (S)-4-Hydroxymandelonitrile + beta-D-Glucose (R10035, EC 3.2.1.21). Catalysed by beta-glucosidase: HMPREF9137_1998.
  Galactosylceramide <=> GM4. Galactosylceramide + N-Acetylneuraminate <=> GM4 + H2O (R04018, EC 3.2.1.18). Catalysed by sialidase-1: HMPREF9137_1920.
  (GalNAc)2 (GlcA)1 (S)2 <=> DWA-2. G12336 + H2O <=> DWA-2 + N-Acetylgalactosamine 4-sulfate (R07825, EC 3.2.1.35). Catalysed by hyaluronoglucosaminidase: HMPREF9137_0590.
  Propanoate <=> Propanoyl-CoA. ATP + Propanoate + CoA <=> AMP + Diphosphate + Propanoyl-CoA (R00925, EC 6.2.1.1). Catalysed by acetyl-CoA synthetase: HMPREF9137_0471.
  Propanoate <=> Propanoyl phosphate. ATP + Propanoate <=> ADP + Propanoyl phosphate (R01353, EC 2.7.2.1). Catalysed by acetate kinase: ackA.
  D-Tagatose 6-phosphate <=> D-Tagatose 1,6-bisphosphate. D-Tagatose 6-phosphate + ATP <=> D-Tagatose 1,6-bisphosphate + ADP (R03236, EC 2.7.1.11). Catalysed by 6-phosphofructokinase 1: pfkA.
  D-Tagatose 6-phosphate <=> D-Tagatose 1,6-bisphosphate. CTP + D-Tagatose 6-phosphate <=> CDP + D-Tagatose 1,6-bisphosphate (R03237, EC 2.7.1.11). Catalysed by 6-phosphofructokinase 1: pfkA.
  D-Tagatose 6-phosphate <=> D-Tagatose 1,6-bisphosphate. UTP + D-Tagatose 6-phosphate <=> UDP + D-Tagatose 1,6-bisphosphate (R03238, EC 2.7.1.11). Catalysed by 6-phosphofructokinase 1: pfkA.
  D-Tagatose 6-phosphate <=> D-Tagatose 1,6-bisphosphate. ITP + D-Tagatose 6-phosphate <=> IDP + D-Tagatose 1,6-bisphosphate (R03239, EC 2.7.1.11). Catalysed by 6-phosphofructokinase 1: pfkA.
  N-Carbamoylputrescine <=> Putrescine. N-Carbamoylputrescine + H2O <=> Putrescine + CO2 + Ammonia (R01152, EC 3.5.1.53). Catalysed by N-carbamoylputrescine amidase: HMPREF9137_1567.
  Putrescine <=> N-Acetylputrescine. Acetyl-CoA + Putrescine <=> CoA + N-Acetylputrescine (R01154, EC 2.3.1.57). Catalysed by diamine N-acetyltransferase: HMPREF9137_0965.
  Carboxyspermidine <=> Spermidine. Carboxyspermidine <=> Spermidine + CO2 (R09081, EC 4.1.1.96). Catalysed by carboxynorspermidine decarboxylase: nspC.
  Agmatine <=> N1-[(S)-3-amino-3-carboxypropyl]agmatine. N1-[(S)-3-amino-3-carboxypropyl]agmatine + NADP+ + H2O <=> Agmatine + L-Aspartate 4-semialdehyde + NADPH + H+ (R13291, EC 1.5.1.55). Catalysed by carboxyaminopropylagmatine dehydrogenase: LYS1.
  N1-[(S)-3-amino-3-carboxypropyl]agmatine <=> N1-(3-Aminopropyl)agmatine. N1-[(S)-3-amino-3-carboxypropyl]agmatine <=> N1-(3-Aminopropyl)agmatine + CO2 (R13284, EC 4.1.1.127). Catalysed by carboxyaminopropylagmatine decarboxylase: nspC.
  3'-Phosphoadenylyl sulfate <=> Adenylyl sulfate. 3'-Phosphoadenylyl sulfate + H2O <=> Adenylyl sulfate + Orthophosphate (R00508, EC 3.1.3.7). Catalysed by bifunctional oligoribonuclease and PAP phosphatase NrnA: HMPREF9137_1071.
  Lactose <=> alpha-D-Glucose + D-Galactose. Lactose + H2O <=> alpha-D-Glucose + D-Galactose (R01678, EC 3.2.1.23). Catalysed by beta-galactosidase: HMPREF9137_0566, HMPREF9137_1735, HMPREF9137_2183.
  Raffinose <=> Sucrose. Raffinose + H2O <=> D-Galactose + Sucrose (R01103, EC 3.2.1.22). Catalysed by alpha-galactosidase: HMPREF9137_0438.
  Raffinose <=> Melibiose. Raffinose + H2O <=> Melibiose + D-Fructose (R02410, EC 3.2.1.26). Catalysed by beta-fructofuranosidase: HMPREF9137_0665, HMPREF9137_0671.
  Melibiose <=> D-Glucose. Melibiose + H2O <=> D-Galactose + D-Glucose (R01101, EC 3.2.1.22). Catalysed by alpha-galactosidase: HMPREF9137_0438.
  Stachyose <=> D-Gal alpha 1->6D-Gal alpha 1->6D-Glucose. Stachyose + H2O <=> D-Gal alpha 1->6D-Gal alpha 1->6D-Glucose + D-Fructose (R03635, EC 3.2.1.26). Catalysed by beta-fructofuranosidase: HMPREF9137_0665, HMPREF9137_0671.
  D-Gal alpha 1->6D-Gal alpha 1->6D-Glucose <=> D-Galactose. D-Gal alpha 1->6D-Gal alpha 1->6D-Glucose + H2O <=> D-Galactose + Melibiose (R05549, EC 3.2.1.22). Catalysed by alpha-galactosidase: HMPREF9137_0438.
  Raffinose <=> Stachyose. Stachyose + H2O <=> Raffinose + D-Galactose (R03634, EC 3.2.1.22). Catalysed by alpha-galactosidase: HMPREF9137_0438.
  sn-Glycerol 3-phosphate <=> Glycerone phosphate. sn-Glycerol 3-phosphate + NAD+ <=> Glycerone phosphate + NADH + H+ (R00842, EC 1.1.1.94). Catalysed by glycerol-3-phosphate dehydrogenase (NAD(P)+): HMPREF9137_1699.
  sn-Glycerol 3-phosphate <=> Glycerone phosphate. sn-Glycerol 3-phosphate + NADP+ <=> Glycerone phosphate + NADPH + H+ (R00844, EC 1.1.1.94). Catalysed by glycerol-3-phosphate dehydrogenase (NAD(P)+): HMPREF9137_1699.
  sn-Glycerol 3-phosphate <=> Glycerol. ATP + Glycerol <=> ADP + sn-Glycerol 3-phosphate (R00847, EC 2.7.1.30). Catalysed by glycerol kinase: glpK (HMPREF9137_0393).
  sn-Glycerol 3-phosphate <=> Glycerone phosphate. sn-Glycerol 3-phosphate + FAD <=> Glycerone phosphate + FADH2 (R00848, EC 1.1.5.3). Catalysed by glycerol-3-phosphate dehydrogenase: glpA (HMPREF9137_0396); glycerol-3-phosphate dehydrogenase subunit B: glpB (HMPREF9137_0395); glycerol-3-phosphate dehydrogenase subunit C: glpC (HMPREF9137_0394).
  Lactosylceramide <=> Globotriaosylceramide. H2O + Globotriaosylceramide <=> D-Galactose + Lactosylceramide (R05961, EC 3.2.1.22). Catalysed by alpha-galactosidase: HMPREF9137_0438.
  Globotriaosylceramide <=> Globoside. H2O + Globoside <=> N-Acetyl-D-galactosamine + Globotriaosylceramide (R05963, EC 3.2.1.52). Catalysed by hexosaminidase: HMPREF9137_0207, HMPREF9137_2292.
  GM3 <=> GM2. GM2 + H2O <=> GM3 + N-Acetyl-D-galactosamine (R06004, EC 3.2.1.52). Catalysed by hexosaminidase: HMPREF9137_0207, HMPREF9137_2292.
  Cardiolipin <=> Phosphatidylglycerol. 2 Phosphatidylglycerol <=> Cardiolipin + Glycerol (R07390, EC 2.7.8.-). Catalysed by cardiolipin synthase A/B: HMPREF9137_1183, HMPREF9137_1768.
  D-Glucose 6-phosphate <=> D-Glucose. ATP + D-Glucose <=> ADP + D-Glucose 6-phosphate (R00299, EC 2.7.1.2). Catalysed by glucokinase: HMPREF9137_1347.
  D-Glucose 6-phosphate <=> D-Fructose 6-phosphate (R00771, EC 5.3.1.9). Catalysed by glucose-6-phosphate isomerase: pgi.
  D-Glucose 6-phosphate <=> 1D-myo-Inositol 3-phosphate (R07324, EC 5.5.1.4). Catalysed by myo-inositol-1-phosphate synthase: HMPREF9137_1224.
  Lactosylceramide <=> Glucosylceramide. Lactosylceramide + H2O <=> Glucosylceramide + D-Galactose (R03355, EC 3.2.1.23). Catalysed by beta-galactosidase: HMPREF9137_0566, HMPREF9137_1735, HMPREF9137_2183.
  Lactosylceramide sulfate <=> Gangliotriaosylceramide-II3 sulfate. Gangliotriaosylceramide-II3 sulfate + H2O <=> Lactosylceramide sulfate + N-Acetyl-D-galactosamine (R12963, EC 3.2.1.52). Catalysed by hexosaminidase: HMPREF9137_0207, HMPREF9137_2292.
  Cys-Gly <=> Glycine + L-Cysteine. Cys-Gly + H2O <=> L-Cysteine + Glycine (R00899, EC 3.4.13.-). Catalysed by dipeptidase D: pepD (HMPREF9137_0071), pepD (HMPREF9137_1691).
  R-S-Cysteinylglycine <=> S-Substituted L-cysteine. R-S-Cysteinylglycine + H2O <=> S-Substituted L-cysteine + Glycine (R04951, EC 3.4.13.-). Catalysed by dipeptidase D: pepD.
  Glutathione disulfide <=> Glutathione. Hydrogen peroxide + 2 Glutathione <=> Glutathione disulfide + 2 H2O (R00274, EC 1.11.1.9). Catalysed by glutathione peroxidase: HMPREF9137_0089, HMPREF9137_1124.
  L-Asparagine <=> L-Aspartate. ATP + L-Aspartate + Ammonia <=> AMP + Diphosphate + L-Asparagine (R00483, EC 6.3.1.1). Catalysed by aspartate--ammonia ligase: asnA (HMPREF9137_1566).
  L-Asparagine <=> L-Aspartate. L-Asparagine + H2O <=> L-Aspartate + Ammonia (R00485, EC 3.5.1.1). Catalysed by L-asparaginase: HMPREF9137_2433.
  ITP <=> IMP. ITP + H2O <=> IMP + Diphosphate (R00720, EC 3.6.1.66). Catalysed by XTP/dITP diphosphohydrolase: rdgB.
  Dolichyl phosphate D-mannose <=> GDP-mannose + Dolichyl phosphate. GDP-mannose + Dolichyl phosphate <=> GDP + Dolichyl phosphate D-mannose (R01009, EC 2.4.1.83). Catalysed by dolichol-phosphate mannosyltransferase: HMPREF9137_1551.
  ADP-ribose <=> D-Ribose 5-phosphate. ADP-ribose + H2O <=> AMP + D-Ribose 5-phosphate (R01054, EC 3.6.1.13, 3.6.1.-). Catalysed by ADP-ribose diphosphatase: HMPREF9137_1496.
  O-Acetyl-L-homoserine <=> L-Homocysteine. O-Acetyl-L-homoserine + Hydrogen sulfide <=> L-Homocysteine + Acetate (R01287, EC 2.5.1.49). Catalysed by O-acetylhomoserine (thiol)-lyase: HMPREF9137_0235.
  Acyl-[acyl-carrier protein] <=> trans-2,3-Dehydroacyl-[acyl-carrier protein]. Acyl-[acyl-carrier protein] + NADP+ <=> trans-2,3-Dehydroacyl-[acyl-carrier protein] + NADPH + H+ (R01404, EC 1.3.1.10). Catalysed by enoyl-[acyl-carrier protein] reductase I: HMPREF9137_0362.
  Deoxycytidine <=> dCMP. dCMP + H2O <=> Deoxycytidine + Orthophosphate (R01664, EC 3.1.3.5, 3.1.3.-). Catalysed by 5'-nucleotidase: HMPREF9137_0037; 5'/3'-nucleotidase: HMPREF9137_1749; pyrimidine 5'-nucleotidase: HMPREF9137_1223.
  Deoxycytidine <=> dCMP. ATP + Deoxycytidine <=> ADP + dCMP (R01666, EC 2.7.1.74). Catalysed by deoxyadenosine/deoxycytidine kinase: HMPREF9137_1215, HMPREF9137_1216.
  Butanoylphosphate <=> Butanoic acid. ATP + Butanoic acid <=> ADP + Butanoylphosphate (R01688, EC 2.7.2.7). Catalysed by butyrate kinase: buk (HMPREF9137_1092).
  (R)-S-Lactoylglutathione <=> (R)-Lactate. (R)-S-Lactoylglutathione + H2O <=> Glutathione + (R)-Lactate (R01736, EC 3.1.2.6). Catalysed by hydroxyacylglutathione hydrolase: HMPREF9137_2380.
  O-Acetyl-L-homoserine <=> L-Homoserine. Acetyl-CoA + L-Homoserine <=> CoA + O-Acetyl-L-homoserine (R01776, EC 2.3.1.31). Catalysed by homoserine O-succinyltransferase/O-acetyltransferase: metA.
  O-Acetyl-L-homoserine <=> L-Homocysteine. O-Acetyl-L-homoserine + Thiosulfate + Thioredoxin + H+ <=> L-Homocysteine + Sulfite + Thioredoxin disulfide + Acetate (R02026). Catalysed by O-acetylhomoserine (thiol)-lyase: HMPREF9137_0235.
  Nicotinamide-beta-riboside <=> Nicotinamide. Nicotinamide-beta-riboside + Orthophosphate <=> Nicotinamide + alpha-D-Ribose 1-phosphate (R02294, EC 2.4.2.1). Catalysed by purine-nucleoside phosphorylase: HMPREF9137_1194.
  Nicotinamide-beta-riboside <=> Nicotinamide D-ribonucleotide. Nicotinamide D-ribonucleotide + H2O <=> Nicotinamide-beta-riboside + Orthophosphate (R02323, EC 3.1.3.5). Catalysed by 5'-nucleotidase: HMPREF9137_0037; 5'/3'-nucleotidase: HMPREF9137_1749.
  Nicotinamide D-ribonucleotide <=> NAD+. NAD+ + H2O <=> AMP + Nicotinamide D-ribonucleotide (R00103, EC 3.6.1.22). Catalysed by NAD+ diphosphatase: HMPREF9137_1399.
  Nicotinamide D-ribonucleotide <=> NAD+. ATP + Nicotinamide D-ribonucleotide <=> Diphosphate + NAD+ (R00137, EC 2.7.7.18). Catalysed by nicotinate-nucleotide adenylyltransferase: nadD.
  Nicotinamide D-ribonucleotide <=> Nicotinate D-ribonucleotide. Nicotinamide D-ribonucleotide + H2O <=> Nicotinate D-ribonucleotide + Ammonia (R02322, EC 3.5.1.42). Catalysed by nicotinamide-nucleotide amidase: HMPREF9137_2324.
  Deoxycytidine <=> Deoxyuridine. Deoxycytidine + H2O <=> Deoxyuridine + Ammonia (R02485, EC 3.5.4.5). Catalysed by cytidine deaminase: HMPREF9137_0551.
  Deoxyuridine <=> dUMP. ATP + Deoxyuridine <=> ADP + dUMP (R02099, EC 2.7.1.21). Catalysed by thymidine kinase: tdk.
  Deoxyuridine <=> dUMP. dUMP + H2O <=> Deoxyuridine + Orthophosphate (R02102, EC 3.1.3.5, 3.1.3.-). Catalysed by 5'-nucleotidase: HMPREF9137_0037; 5'/3'-nucleotidase: HMPREF9137_1749; pyrimidine 5'-nucleotidase: HMPREF9137_1223.
  Deoxyuridine <=> Uracil. Deoxyuridine + Orthophosphate <=> Uracil + 2-Deoxy-D-ribose 1-phosphate (R02484, EC 2.4.2.3, 2.4.2.1). Catalysed by uridine phosphorylase: HMPREF9137_1328; purine-nucleoside phosphorylase: HMPREF9137_1194.
  (R)-S-Lactoylglutathione <=> Methylglyoxal. (R)-S-Lactoylglutathione <=> Glutathione + Methylglyoxal (R02530, EC 4.4.1.5). Catalysed by lactoylglutathione lyase: HMPREF9137_2267.
  beta-D-Fructose 6-phosphate <=> alpha-D-Glucose 6-phosphate. alpha-D-Glucose 6-phosphate <=> beta-D-Fructose 6-phosphate (R02740, EC 5.3.1.9). Catalysed by glucose-6-phosphate isomerase: pgi.
  2-Deoxy-D-ribose 5-phosphate <=> D-Glyceraldehyde 3-phosphate. 2-Deoxy-D-ribose 5-phosphate <=> D-Glyceraldehyde 3-phosphate + Acetaldehyde (R01066, EC 4.1.2.4). Catalysed by deoxyribose-phosphate aldolase: deoC (HMPREF9137_0580).
  3-Oxoacyl-[acyl-carrier protein] <=> (3R)-3-Hydroxyacyl-[acyl-carrier protein]. (3R)-3-Hydroxyacyl-[acyl-carrier protein] + NADP+ <=> 3-Oxoacyl-[acyl-carrier protein] + NADPH + H+ (R02767, EC 1.1.1.100). Catalysed by 3-oxoacyl-[acyl-carrier protein] reductase: fabG, HMPREF9137_2055.
  (3R)-3-Hydroxyacyl-[acyl-carrier protein] <=> trans-2,3-Dehydroacyl-[acyl-carrier protein]. (3R)-3-Hydroxyacyl-[acyl-carrier protein] <=> trans-2,3-Dehydroacyl-[acyl-carrier protein] + H2O (R10208, EC 4.2.1.59). Catalysed by UDP-3-O-[3-hydroxymyristoyl] N-acetylglucosamine deacetylase / 3-hydroxyacyl-[acyl-carrier-protein] dehydratase: fabZ.
  UDP-N-acetylmuramoyl-L-alanine <=> UDP-N-acetylmuramoyl-L-alanyl-D-glutamate. ATP + UDP-N-acetylmuramoyl-L-alanine + D-Glutamate <=> ADP + Orthophosphate + UDP-N-acetylmuramoyl-L-alanyl-D-glutamate (R02783, EC 6.3.2.9). Catalysed by UDP-N-acetylmuramoylalanine--D-glutamate ligase: murD (HMPREF9137_0788).
  UDP-N-acetylmuramoyl-L-alanyl-gamma-D-glutamyl-L-lysine <=> UDPMurNAc(oyl-L-Ala-D-gamma-Glu-L-Lys-D-Ala-D-Ala). ATP + UDP-N-acetylmuramoyl-L-alanyl-gamma-D-glutamyl-L-lysine + D-Alanyl-D-alanine <=> ADP + Orthophosphate + UDPMurNAc(oyl-L-Ala-D-gamma-Glu-L-Lys-D-Ala-D-Ala) (R04573, EC 6.3.2.10). Catalysed by Alr-MurF fusion protein: alr; UDP-N-acetylmuramoyl-tripeptide--D-alanyl-D-alanine ligase: murF.
  UDPMurNAc(oyl-L-Ala-D-gamma-Glu-L-Lys-D-Ala-D-Ala) <=> MurAc(oyl-L-Ala-D-gamma-Glu-L-Lys-D-Ala-D-Ala)-diphospho-undecaprenol. UDPMurNAc(oyl-L-Ala-D-gamma-Glu-L-Lys-D-Ala-D-Ala) + di-trans,poly-cis-Undecaprenyl phosphate <=> UMP + MurAc(oyl-L-Ala-D-gamma-Glu-L-Lys-D-Ala-D-Ala)-diphospho-undecaprenol (R05629, EC 2.7.8.13). Catalysed by phospho-N-acetylmuramoyl-pentapeptide-transferase: mraY.
  MurAc(oyl-L-Ala-D-gamma-Glu-L-Lys-D-Ala-D-Ala)-diphospho-undecaprenol <=> Undecaprenyl-diphospho-N-acetylmuramoyl-(N-acetylglucosamine)-L-alanyl-gamma-D-glutamyl-L-lysyl-D-alanyl-D-alanine. MurAc(oyl-L-Ala-D-gamma-Glu-L-Lys-D-Ala-D-Ala)-diphospho-undecaprenol + UDP-N-acetyl-alpha-D-glucosamine <=> Undecaprenyl-diphospho-N-acetylmuramoyl-(N-acetylglucosamine)-L-alanyl-gamma-D-glutamyl-L-lysyl-D-alanyl-D-alanine + UDP (R05662, EC 2.4.1.227). Catalysed by UDP-N-acetylglucosamine--N-acetylmuramyl-(pentapeptide) pyrophosphoryl-undecaprenol N-acetylglucosamine transferase: murG.
  XTP <=> Xanthosine 5'-phosphate. XTP + H2O <=> Xanthosine 5'-phosphate + Diphosphate (R02720, EC 3.6.1.66). Catalysed by XTP/dITP diphosphohydrolase: rdgB.
  Pantetheine <=> Pantetheine 4'-phosphate. ATP + Pantetheine <=> ADP + Pantetheine 4'-phosphate (R02971, EC 2.7.1.33). Catalysed by type II pantothenate kinase: HMPREF9137_0196.
  UDP-N-acetylmuramoyl-L-alanine <=> UDP-N-acetylmuramate. ATP + UDP-N-acetylmuramate + L-Alanine <=> ADP + Orthophosphate + UDP-N-acetylmuramoyl-L-alanine (R03193, EC 6.3.2.8). Catalysed by UDP-N-acetylmuramate--alanine ligase: HMPREF9137_0785.
  2',3'-Cyclic AMP <=> 3'-AMP. 2',3'-Cyclic AMP + H2O <=> 3'-AMP (R03537, EC 3.1.4.16). Catalysed by 2',3'-cyclic-nucleotide 2'-phosphodiesterase / 3'-nucleotidase: HMPREF9137_1400.
  3'-AMP <=> Adenosine. 3'-AMP + H2O <=> Adenosine + Orthophosphate (R01562, EC 3.1.3.6). Catalysed by 2',3'-cyclic-nucleotide 2'-phosphodiesterase / 3'-nucleotidase: HMPREF9137_1400; 5'/3'-nucleotidase: HMPREF9137_1749.
  2',3'-Cyclic UMP <=> 3'-UMP. 2',3'-Cyclic UMP + H2O <=> 3'-UMP (R03538, EC 3.1.4.16). Catalysed by 2',3'-cyclic-nucleotide 2'-phosphodiesterase / 3'-nucleotidase: HMPREF9137_1400.
  3'-UMP <=> Uridine. 3'-UMP + H2O <=> Uridine + Orthophosphate (R01877, EC 3.1.3.6). Catalysed by 2',3'-cyclic-nucleotide 2'-phosphodiesterase / 3'-nucleotidase: HMPREF9137_1400; 5'/3'-nucleotidase: HMPREF9137_1749.
  Carbamate <=> Carbamoyl phosphate. ATP + Carbamate <=> ADP + Carbamoyl phosphate (R01395, EC 6.3.5.5). Catalysed by carbamoyl-phosphate synthase large subunit: carB; carbamoyl-phosphate synthase small subunit: carA.
  D-Allose 6-phosphate <=> D-Allulose 6-phosphate (R09030, EC 5.3.1.6). Catalysed by ribose 5-phosphate isomerase B: HMPREF9137_1889.
  L-Selenocysteine <=> L-Alanine + Hydrogen selenide. L-Selenocysteine + Reduced acceptor <=> Hydrogen selenide + L-Alanine + Acceptor (R03599, EC 4.4.1.16). Catalysed by cysteine desulfurase / selenocysteine lyase: sufS (HMPREF9137_0741).
  Glutaminyl-tRNA <=> L-Glutamine. ATP + L-Glutamine + tRNA(Gln) <=> AMP + Diphosphate + Glutaminyl-tRNA (R03652, EC 6.1.1.18). Catalysed by glutaminyl-tRNA synthetase: glnS (HMPREF9137_2488).
  2',3'-Cyclic CMP <=> 3'-CMP. 2',3'-Cyclic CMP + H2O <=> 3'-CMP (R03929, EC 3.1.4.16). Catalysed by 2',3'-cyclic-nucleotide 2'-phosphodiesterase / 3'-nucleotidase: HMPREF9137_1400.
  3'-CMP <=> Cytidine. 3'-CMP + H2O <=> Cytidine + Orthophosphate (R02370, EC 3.1.3.6). Catalysed by 2',3'-cyclic-nucleotide 2'-phosphodiesterase / 3'-nucleotidase: HMPREF9137_1400; 5'/3'-nucleotidase: HMPREF9137_1749.
  Globoside <=> alpha-D-Galactosyl-(1->4)-beta-D-galactosyl-(1->4)-beta-D-glucosyl-(1<->1)-ceramide. alpha-D-Galactosyl-(1->4)-beta-D-galactosyl-(1->4)-beta-D-glucosyl-(1<->1)-ceramide + N-Acetyl-D-galactosamine <=> Globoside + H2O (R04184, EC 3.2.1.52). Catalysed by hexosaminidase: HMPREF9137_0207, HMPREF9137_2292.
  alpha-D-Galactosyl-(1->4)-beta-D-galactosyl-(1->4)-beta-D-glucosyl-(1<->1)-ceramide <=> Lactosylceramide. alpha-D-Galactosyl-(1->4)-beta-D-galactosyl-(1->4)-beta-D-glucosyl-(1<->1)-ceramide + H2O <=> D-Galactose + Lactosylceramide (R03618, EC 3.2.1.22). Catalysed by alpha-galactosidase: HMPREF9137_0438.
  N-Acetyl-D-galactosaminyl-(N-acetylneuraminyl)-D-galactosyl-D-glucosylceramide <=> GM3. N-Acetyl-D-galactosaminyl-(N-acetylneuraminyl)-D-galactosyl-D-glucosylceramide + H2O <=> GM3 + N-Acetyl-D-galactosamine (R04586, EC 3.2.1.52). Catalysed by hexosaminidase: HMPREF9137_0207, HMPREF9137_2292.
  GM3 <=> Lactosylceramide. Lactosylceramide + N-Acetylneuraminate <=> GM3 + H2O (R03491, EC 3.2.1.18). Catalysed by sialidase-1: HMPREF9137_1920.
  L-Selenomethionine <=> Selenomethionyl-tRNA(Met). ATP + L-Selenomethionine + tRNA(Met) <=> AMP + Diphosphate + Selenomethionyl-tRNA(Met) (R04773, EC 6.1.1.10). Catalysed by methionyl-tRNA synthetase: metG (HMPREF9137_0343).
  GA2 <=> Lactosylceramide. GA2 + H2O <=> Lactosylceramide + N-Acetyl-D-galactosamine (R03492, EC 3.2.1.52). Catalysed by hexosaminidase: HMPREF9137_0207, HMPREF9137_2292.
  2',3'-Cyclic GMP <=> Guanosine 3'-phosphate. 2',3'-Cyclic GMP + H2O <=> Guanosine 3'-phosphate (R05135, EC 3.1.4.16). Catalysed by 2',3'-cyclic-nucleotide 2'-phosphodiesterase / 3'-nucleotidase: HMPREF9137_1400.
  Guanosine 3'-phosphate <=> Guanosine. Guanosine 3'-phosphate + H2O <=> Guanosine + Orthophosphate (R02148, EC 3.1.3.6). Catalysed by 2',3'-cyclic-nucleotide 2'-phosphodiesterase / 3'-nucleotidase: HMPREF9137_1400; 5'/3'-nucleotidase: HMPREF9137_1749.
  scyllo-Inositol <=> 2,4,6/3,5-Pentahydroxycyclohexanone. scyllo-Inositol + NADP+ <=> 2,4,6/3,5-Pentahydroxycyclohexanone + NADPH + H+ (R09954, EC 1.1.1.-). Catalysed by scyllo-inositol 2-dehydrogenase (NADP+): HMPREF9137_0850.
  Linamarin <=> Acetone cyanohydrin. Linamarin + H2O <=> Acetone cyanohydrin + beta-D-Glucose (R10040, EC 3.2.1.21). Catalysed by beta-glucosidase: HMPREF9137_1998.
  Propan-2-ol <=> Acetone. Acetone + NADPH + H+ <=> Propan-2-ol + NADP+ (R01550, EC 1.1.1.80). Catalysed by isopropanol dehydrogenase (NADP+): aDH (HMPREF9137_0305).
  L-Allothreonine <=> L-2-Amino-3-oxobutanoic acid. L-Allothreonine + NADP+ <=> L-2-Amino-3-oxobutanoic acid + NADPH + H+ (R10851, EC 1.1.1.381). Catalysed by 3-hydroxy acid dehydrogenase / malonic semialdehyde reductase: HMPREF9137_1273.
  (S)-2-Aminobutanoate <=> 2-Oxobutanoate. (S)-2-Aminobutanoate + 2-Oxoglutarate <=> 2-Oxobutanoate + L-Glutamate (R10991, EC 2.6.1.42). Catalysed by branched-chain amino acid aminotransferase: ilvE.
  H. pylori KDO2-lipid IVA <=> Stearoyl-KDO2-lipid IVA. Octadecanoyl-[acyl-carrier protein] + H. pylori KDO2-lipid IVA <=> Stearoyl-KDO2-lipid IVA + Acyl-carrier protein (R12193, EC 2.3.1.-). Catalysed by Kdo2-lipid IVA lauroyltransferase/acyltransferase: HMPREF9137_0534.
  Daidzin <=> Daidzein. Daidzin + H2O <=> Daidzein + beta-D-Glucose (R13051, EC 3.2.1.21). Catalysed by beta-glucosidase: HMPREF9137_1998.
  Acyl-[acyl-carrier protein] + Malonyl-[acyl-carrier protein] <=> 3-Oxoacyl-[acyl-carrier protein] + CO2 + Acyl-carrier protein (R02768, EC 2.3.1.179, 2.3.1.41). Catalysed by 3-oxoacyl-[acyl-carrier-protein] synthase I: HMPREF9137_2056, HMPREF9137_2064; 3-oxoacyl-[acyl-carrier-protein] synthase II: fabF, HMPREF9137_2066.

## Other genes on the map
  atpB (HMPREF9137_1015): ATP synthase F0, A subunit [K02108]
  atpF (HMPREF9137_1017): ATP synthase F0, B subunit [K02109]
  atpE (HMPREF9137_1016): ATP synthase F0, C subunit [K02110]
  atpA (HMPREF9137_1019): ATP synthase F1, alpha subunit [K02111; EC 7.1.2.2, 7.2.2.1]
  atpD (HMPREF9137_1012): ATP synthase F1, beta subunit [K02112; EC 7.1.2.2, 7.2.2.1]
  atpH (HMPREF9137_1018): ATP synthase F1, delta subunit [K02113]
  HMPREF9137_1013: ATP synthase, delta/epsilon subunit, beta-sandwich domain protein [K02114]
  atpG (HMPREF9137_1020): ATP synthase F1, gamma subunit [K02115]
  HMPREF9137_1921: glucosamine-6-phosphate deaminase-like protein [K02564; EC 3.5.99.6]
  nagB (HMPREF9137_1922): glucosamine-6-phosphate deaminase [K02564; EC 3.5.99.6]
  HMPREF9137_0791: penicillin-binding protein, transpeptidase domain protein [K03587; EC 3.4.16.4]
  mtgA (HMPREF9137_2482): monofunctional biosynthetic peptidoglycan transglycosylase [K03814; EC 2.4.99.28]
  HMPREF9137_0680: pyridine nucleotide-disulfide oxidoreductase [K03885; EC 1.6.5.9]
  HMPREF9137_0007: transglycosylase [K05366; EC 2.4.99.28, 3.4.16.4]
  HMPREF9137_2310: transglycosylase [K05366; EC 2.4.99.28, 3.4.16.4]
  HMPREF9137_1233: penicillin-binding protein, transpeptidase domain protein [K05515; EC 3.4.16.4]
  HMPREF9137_2097: putative penicillin-binding protein 2 [K05515; EC 3.4.16.4]
  dacB (HMPREF9137_1781): D-alanyl-D-alanine carboxypeptidase/D-alanyl-D-alanine-endopeptidase [K07259; EC 3.4.16.4, 3.4.21.-]

## Modules complete in this genome
  Lysine biosynthesis, DAP dehydrogenase pathway, aspartate => lysine (M00526)
  Cysteine biosynthesis, serine => cysteine (M00021)
  De novo pyrimidine biosynthesis, glutamine (+ PRPP) => UMP (M00051)
  beta-Oxidation, acyl-CoA synthesis (M00086)
  CMP-KDO biosynthesis, ribulose-5P => CMP-KDO (M00063)
  C1-unit interconversion, prokaryotes (M00140)
  Histidine degradation, histidine => N-formiminoglutamate => glutamate (M00045)
  Citrate cycle, second carbon oxidation, 2-oxoglutarate => oxaloacetate (M00011)
  PRPP biosynthesis, ribose-5P => PRPP (M00005)
  NAD biosynthesis, aspartate => quinolinate => NAD (M00115)
  Coenzyme A biosynthesis, pantothenate => CoA (M00120)
  Glycine cleavage system (M00621)
  F-type ATPase, prokaryotes and chloroplasts (M00157)
  Phosphate acetyltransferase-acetate kinase pathway, acetyl-CoA => acetate (M00579)
  Fatty acid biosynthesis, elongation (M00083)
  Pyruvate oxidation, pyruvate => acetyl-CoA (M00307)
  Phosphatidylethanolamine (PE) biosynthesis, PA => PS => PE (M00093)
  CAM (Crassulacean acid metabolism), light (M00169)
  Glycogen degradation, glycogen => glucose-6P (M00855)
  dTDP-L-Rha biosynthesis, Glc-1P => dTDP-L-Rha (M00793)
  Pyridoxal phosphate biosynthesis, R5P + glyceraldehyde-3P + glutamine => pyridoxal-P (M00916)
  GDP-L-Fuc biosynthesis, GDP-Man => GDP-L-Fuc (M01016)
  GDP-Man biosynthesis, Fru-6P => GDP-Man (M01000)

## Related pathways
  Glycolysis / Gluconeogenesis; Citrate cycle (TCA cycle); Pentose phosphate pathway; Pentose and glucuronate interconversions; Fructose and mannose metabolism; Galactose metabolism; Fatty acid biosynthesis; Ubiquinone and other terpenoid-quinone biosynthesis; Oxidative phosphorylation; Arginine biosynthesis; Purine metabolism; Pyrimidine metabolism; Alanine, aspartate and glutamate metabolism; Glycine, serine and threonine metabolism; Monobactam biosynthesis; Cysteine and methionine metabolism; Valine, leucine and isoleucine degradation; Valine, leucine and isoleucine biosynthesis; Lysine biosynthesis; Arginine and proline metabolism; Histidine metabolism; Tyrosine metabolism; Phenylalanine metabolism; Phenylalanine, tyrosine and tryptophan biosynthesis; Novobiocin biosynthesis; beta-Alanine metabolism; Taurine and hypotaurine metabolism; Selenocompound metabolism; Cyanoamino acid metabolism; D-Amino acid metabolism; Glutathione metabolism; Starch and sucrose metabolism; Other glycan degradation; Amino sugar and nucleotide sugar metabolism; Streptomycin biosynthesis; Polyketide sugar unit biosynthesis; Acarbose and validamycin biosynthesis; Lipopolysaccharide biosynthesis; O-Antigen nucleotide sugar biosynthesis; O-Antigen repeat unit biosynthesis; Exopolysaccharide biosynthesis; Peptidoglycan biosynthesis; Teichoic acid biosynthesis; Glycerolipid metabolism; Inositol phosphate metabolism; Glycerophospholipid metabolism; Sphingolipid metabolism; Pyruvate metabolism; Glyoxylate and dicarboxylate metabolism; Propanoate metabolism; Butanoate metabolism; One carbon pool by folate; Methane metabolism; Carbon fixation by Calvin cycle; Other carbon fixation pathways; Thiamine metabolism; Riboflavin metabolism; Vitamin B6 metabolism; Nicotinate and nicotinamide metabolism; Pantothenate and CoA biosynthesis; Biotin metabolism; Lipoic acid metabolism; Folate biosynthesis; Porphyrin metabolism; Terpenoid backbone biosynthesis; Nitrogen metabolism; Sulfur metabolism; Degradation of flavonoids; Biosynthesis of various plant secondary metabolites
